Methionine Biosynthesis in Streptococcus thermophilus CNRZ1066
Subsystem of Streptococcus thermophilus CNRZ1066 SEED model (ModelSEED/ProjectNotebooks), a genome-scale metabolic model of Streptococcus thermophilus CNRZ1066. It holds 22 reactions and 19 genes.

reaction | equation | compartment | EC | gene rule | PMID
rxn06078: O-Acetyl-L-homoserine acetate-lyase (adding methanethiol) | H2S2O3 + O-Acetyl-L-homoserine + trdrd <=> Acetate + Sulfite + Homocysteine + trdox | cytosol | 2.5.1.49 | peg.361 | -
rxn02302: O-Acetyl-L-homoserine succinate-lyase (adding cysteine) | L-Cysteine + O-Acetyl-L-homoserine <=> Acetate + H+ + Cystathionine | cytosol | 2.5.1.49 | peg.1197 | -
rxn05733: cysteine synthase (Thiosulfate) | H2S2O3 + O-Acetyl-L-serine + trdrd <=> Acetate + Sulfite + L-Cysteine + trdox | cytosol | 4.2.99.8 | peg.1441 | -
rxn01816: O-Succinyl-L-homoserine succinate-lyase (adding cysteine) | Succinate + H+ + Cystathionine <=> L-Cysteine + O-Succinyl-L-homoserine | cytosol | 2.5.1.48 | peg.1197 | -
rxn00566: L-Cysteine L-homocysteine-lyase (deaminating) | H2O + L-Cysteine => NH3 + Pyruvate + H2S | cytosol | 4.4.1.1 | peg.1482 | -
rxn00952: O-Acetyl-L-homoserine acetate-lyase (adding methanethiol) | H2S + O-Acetyl-L-homoserine => Acetate + H+ + Homocysteine | cytosol | 2.5.1.49 | peg.361 | -
rxn03052: 5-Methyltetrahydropteroyltri-L-glutamate:L-homocysteine | Homocysteine + 5-Methyltetrahydropteroyltri-L-glutamate <=> L-Methionine + Tetrahydropteroyltri-L-glutamate | cytosol | 2.1.1.14 | (peg.1097) or (peg.1900) or (peg.66 and peg.67) | -
rxn00126: ATP:L-methione S-adenosyltransferase | H2O + ATP + L-Methionine => Phosphate + PPi + S-Adenosyl-L-methionine | cytosol | 2.5.1.6 | peg.1115 | -
rxn00452: S-Adenosyl-L-methionine:L-homocysteine S-methyltransferase | S-Adenosyl-L-methionine + Homocysteine => S-Adenosyl-homocysteine + L-Methionine + H+ | cytosol | 2.1.1.10 | peg.1760 | -
rxn00143: S-Adenosyl-L-homocysteine homocysteinylribohydrolase | H2O + S-Adenosyl-homocysteine <=> Adenine + S-Ribosylhomocysteine | cytosol | 3.2.2.9 | peg.1742 | -
rxn05958: S-(5-deoxy-D-ribos-5-yl)-L-homocysteine homocysteine-lyase | S-Ribosylhomocysteine <=> Homocysteine + 4-5-dihydroxy-2-3-pentanedione | cytosol | 4.4.1.21 | peg.1587 | -
rxn00953: L-Serine hydro-lyase (adding homocysteine) | L-Serine + Homocysteine <=> H2O + Cystathionine | cytosol | 4.2.1.22 | peg.1481 | -
rxn00742: L-Cystathionine Lysteine-lyase (deaminating) | H2O + Cystathionine => NH3 + L-Cysteine + 2-Oxobutyrate | cytosol | 4.4.1.1 | peg.1482 | -
rxn05957: O-Succinyl-L-homoserine succinate-lyase (adding cysteine) | H2S + O-Succinyl-L-homoserine <=> Succinate + H+ + Homocysteine | cytosol | 2.5.1.48 | peg.361 | -
rxn00649: O3-Acetyl-L-serine acetate-lyase (adding hydrogen sulfide) | H2S + O-Acetyl-L-serine => Acetate + H+ + L-Cysteine | cytosol | 2.5.1.47 | peg.1441 | -
rxn00740: O-Succinyl-L-homoserine succinate-lyase (adding cysteine) | H2O + O-Succinyl-L-homoserine => NH3 + Succinate + H+ + 2-Oxobutyrate | cytosol | 2.5.1.48 | peg.1197 | -
rxn04954: 5-methyltetrahydrofolate:NAD+ oxidoreductase | NAD + 5-Methyltetrahydrofolate <=> NADH + H+ + 5-10-Methylenetetrahydrofolate | cytosol | 1.5.1.20 | peg.1098 | -
rxn00910: 5-methyltetrahydrofolate:NADP+ oxidoreductase | NADP + 5-Methyltetrahydrofolate <=> NADPH + H+ + 5-10-Methylenetetrahydrofolate | cytosol | 1.5.1.20 | peg.1098 | -
rxn01302: L-Homoserine:NADP+ oxidoreductase | NADP + L-Homoserine <=> NADPH + H+ + L-Aspartate4-semialdehyde | cytosol | 1.1.1.3 | peg.111 | -
rxn00423: serine O-acetyltransferase | Acetyl-CoA + L-Serine => CoA + O-Acetyl-L-serine | cytosol | 2.3.1.30 | (peg.1166) or (peg.1483) | -
rxn01300: ATP:L-homoserine O-phosphotransferase | ATP + L-Homoserine <=> ADP + O-Phospho-L-homoserine | cytosol | 2.7.1.39 | peg.112 | -
rxn01304: Succinyl-CoA:L-homoserine O-succinyltransferase | Succinyl-CoA + L-Homoserine => CoA + O-Succinyl-L-homoserine | cytosol | 2.3.1.46 | peg.1377 | -

Genes: peg.361, peg.1098, peg.1097, peg.1900, peg.66, peg.67, peg.111, peg.1197, peg.1166, peg.1483, peg.1760, peg.1482, peg.1441, peg.112, peg.1742, peg.1587, peg.1115, peg.1377, peg.1481